One subsystem of I49 (AGStecher/OMM12-Resource), a genome-scale metabolic model of Limosilactobacillus reuteri: 19 reactions and 4 genes.

1. ATP:NAD+ 2'-phosphotransferase, EC 2.7.1.23
   ATP + NAD => H+ + ADP + NADP  (cytosol)
   Genes: QQR15021_1

2. ATP:NADH 2'-phosphotransferase, EC 2.7.1.86, 2.7.1.96
   ATP + NADH => H+ + ADP + NADPH  (cytosol)
   Genes: QQR14293_1

3. Isocitrate:NADP+ oxidoreductase (decarboxylating), EC 1.1.1.42
   NADP + Isocitrate => CO2 + 2-Oxoglutarate + NADPH  (cytosol)

4. Acetaldehyde:NADP+ oxidoreductase, EC 1.2.1.4
   H2O + NADP + Acetaldehyde => 2 H+ + NADPH + Acetate  (cytosol)
   Genes: QQR15551_1

5. D-glucose-6-phosphate:NADP+ 1-oxidoreductase, EC 1.1.1.49
   NADP + D-glucose-6-phosphate <=> H+ + NADPH + 6-phospho-D-glucono-1-5-lactone  (cytosol)
   Genes: QQR14010_1

6. beta-D-Glucose-6-phosphate:NADP+ 1-oxoreductase, EC 1.1.1.49
   NADP + beta-D-Glucose 6-phosphate <=> H+ + NADPH + 6-phospho-D-glucono-1-5-lactone  (cytosol)
   Genes: QQR14010_1

7. D-glucose-6-phosphate:NADP+ 1-oxidoreductase, EC 1.1.1.49
   NADP + 6-O-phosphonato-alpha-D-glucopyranose <=> H+ + NADPH + 6-phospho-D-glucono-1-5-lactone  (cytosol)
   Genes: QQR14010_1

8. Isocitrate:NADP+ oxidoreductase (decarboxylating), EC 1.1.1.42
   NADP + Isocitrate <=> H+ + NADPH + Oxalosuccinate  (cytosol)

9. oxalosuccinate carboxy-lyase (2-oxoglutarate-forming), EC 1.1.1.42
   H+ + Oxalosuccinate => CO2 + 2-Oxoglutarate  (cytosol)

10. Isocitrate:NADP+ oxidoreductase, EC 1.1.1.42
   NADP + D-threo-Isocitric acid <=> H+ + NADPH + Oxalosuccinate  (cytosol)

11. Isocitrate:NADP+ oxidoreductase, EC 1.1.1.42
   NADP + D-erythro-Isocitric acid <=> H+ + NADPH + Oxalosuccinate  (cytosol)

12. 6-Oxohexanoate:NADP oxidoreductase, EC 1.2.1.4
   H2O + NADP + 6-Oxohexanoate <=> 2 H+ + NADPH + Adipate  (cytosol)
   Genes: QQR15551_1

13. NAD kinase (GTP), EC 2.7.1.23
   NAD + GTP => H+ + NADP + GDP  (cytosol)
   Genes: QQR15021_1

14. NAD kinase (dATP), EC 2.7.1.23
   NAD + dATP => H+ + NADP + dADP  (cytosol)
   Genes: QQR15021_1

15. NAD kinase (dGTP), EC 2.7.1.23
   NAD + dGTP => H+ + NADP + dGDP  (cytosol)
   Genes: QQR15021_1

16. NAD kinase (dCTP), EC 2.7.1.23
   NAD + dCTP => H+ + NADP + dCDP  (cytosol)
   Genes: QQR15021_1

17. NAD kinase (dTTP), EC 2.7.1.23
   NAD + TTP => H+ + NADP + dTDP  (cytosol)
   Genes: QQR15021_1

18. Isocitrate:NADP+ oxidoreductase (decarboxylating), EC 1.1.1.42
   NADP + D-threo-Isocitric acid => CO2 + 2-Oxoglutarate + NADPH  (cytosol)

19. Isocitrate:NADP+ oxidoreductase (decarboxylating), EC 1.1.1.42
   NADP + D-erythro-Isocitric acid => CO2 + 2-Oxoglutarate + NADPH  (cytosol)

Genes: QQR15021_1, QQR14293_1, QQR15551_1, QQR14010_1

Subsystem: NAD/NADP-NADH/NADPH cytosolic interconversion (yeast)